Biosynthesis of secondary metabolites - Aliivibrio fischeri ES114 (part 1 of 3)
KEGG pathway vfi01110
Organism: Aliivibrio fischeri ES114 (Prokaryotes > Bacteria > other Gammaproteobacteria > Aliivibrio)
Derived from the reference map by orthology, which does not show that the pathway is active here.
Class: Pathway map

[Heme biosynthesis, plants and bacteria, glutamate => heme (module M00121, complete in this genome)]
(1) L-Glutamate <=> L-Glutamyl-tRNA(Glu). tRNA(Glu) + L-Glutamate + ATP <=> L-Glutamyl-tRNA(Glu) + Diphosphate + AMP (R05578, EC 6.1.1.17). Catalysed by glutamyl-tRNA synthetase: gltX (VF_1887).
(2) L-Glutamyl-tRNA(Glu) <=> (S)-4-Amino-5-oxopentanoate. L-Glutamyl-tRNA(Glu) + NADPH + H+ <=> (S)-4-Amino-5-oxopentanoate + tRNA(Glu) + NADP+ (R04109, EC 1.2.1.70). Catalysed by glutamyl-tRNA reductase: hemA (VF_0767).
(3) (S)-4-Amino-5-oxopentanoate <=> 5-Aminolevulinate. 5-Aminolevulinate <=> (S)-4-Amino-5-oxopentanoate (R02272, EC 5.4.3.8). Catalysed by glutamate-1-semialdehyde 2,1-aminomutase: hemL (VF_2135).
(4) 5-Aminolevulinate <=> Porphobilinogen. 2 5-Aminolevulinate <=> Porphobilinogen + 2 H2O (R00036, EC 4.2.1.24). Catalysed by porphobilinogen synthase: hemB (VF_0053).
(5) Porphobilinogen <=> Hydroxymethylbilane. 4 Porphobilinogen + H2O <=> Hydroxymethylbilane + 4 Ammonia (R00084, EC 2.5.1.61). Catalysed by hydroxymethylbilane synthase: hemC (VF_0066).
(6) Hydroxymethylbilane <=> Uroporphyrinogen III. Hydroxymethylbilane <=> Uroporphyrinogen III + H2O (R03165, EC 4.2.1.75). Catalysed by uroporphyrinogen-III synthase: hemD (VF_0065).
(7) Uroporphyrinogen III <=> Coproporphyrinogen III. Uroporphyrinogen III <=> Coproporphyrinogen III + 4 CO2 (R03197, EC 4.1.1.37). Catalysed by uroporphyrinogen decarboxylase: hemE (VF_2402).
(8) Coproporphyrinogen III <=> Protoporphyrinogen IX. Coproporphyrinogen III + Oxygen <=> Protoporphyrinogen IX + 2 CO2 + 2 H2O (R03220, EC 1.3.3.3). Catalysed by coproporphyrinogen III oxidase: VF_A0558. Alternatively: Coproporphyrinogen III + 2 S-Adenosyl-L-methionine <=> Protoporphyrinogen IX + 2 CO2 + 2 L-Methionine + 2 5'-Deoxyadenosine (R06895, EC 1.3.98.3). Catalysed by oxygen-independent coproporphyrinogen III oxidase: hemN (VF_0080).
(9) Protoporphyrinogen IX <=> Protoporphyrin. Protoporphyrinogen IX + 3 Quinone <=> Protoporphyrin + 3 Hydroquinone (R09489, EC 1.3.5.3). Catalysed by menaquinone-dependent protoporphyrinogen oxidase: hemG (VF_0028).
(10) Protoporphyrin <=> Heme. Protoporphyrin + Fe2+ <=> Heme + 2 H+ (R00310, EC 4.98.1.1). Catalysed by protoporphyrin/coproporphyrin ferrochelatase: hemH (VF_0794).

[Valine/isoleucine biosynthesis, pyruvate => valine / 2-oxobutanoate => isoleucine (module M00019, complete in this genome)]
(1) Pyruvate <=> (S)-2-Acetolactate. (S)-2-Acetolactate + CO2 <=> 2 Pyruvate (R00226, EC 2.2.1.6). Catalysed by acetolactate synthase I/II/III large subunit: VF_0185, ilvI (VF_2263), ilvB (VF_2556); acetolactate synthase I/III small subunit: ilvH (VF_2262); acetolactate synthase II small subunit: ilvM (VF_2557).
(2) (S)-2-Acetolactate <=> 3-Hydroxy-3-methyl-2-oxobutanoic acid (R05071, EC 1.1.1.86). Catalysed by ketol-acid reductoisomerase: ilvC (VF_2528).
(3) 3-Hydroxy-3-methyl-2-oxobutanoic acid <=> (R)-2,3-Dihydroxy-3-methylbutanoate. (R)-2,3-Dihydroxy-3-methylbutanoate + NADP+ <=> 3-Hydroxy-3-methyl-2-oxobutanoic acid + NADPH + H+ (R04440, EC 1.1.1.86). Catalysed by ketol-acid reductoisomerase: ilvC.
- Alternative to steps 2-3: (S)-2-Acetolactate => (R)-2,3-Dihydroxy-3-methylbutanoate. (R)-2,3-Dihydroxy-3-methylbutanoate + NADP+ <=> (S)-2-Acetolactate + NADPH + H+ (R04439, EC 1.1.1.86). Catalysed by ketol-acid reductoisomerase: ilvC.
(4) (R)-2,3-Dihydroxy-3-methylbutanoate <=> 3-Methyl-2-oxobutanoic acid. (R)-2,3-Dihydroxy-3-methylbutanoate <=> 3-Methyl-2-oxobutanoic acid + H2O (R04441, EC 4.2.1.9). Catalysed by dihydroxy-acid dehydratase: ilvD (VF_2559).
(5) 3-Methyl-2-oxobutanoic acid <=> L-Valine. L-Valine + 2-Oxoglutarate <=> 3-Methyl-2-oxobutanoic acid + L-Glutamate (R01214, EC 2.6.1.42). Catalysed by branched-chain amino acid aminotransferase: ilvE (VF_2558).
(6) New starting compound: 2-Oxobutanoate <=> (S)-2-Aceto-2-hydroxybutanoate. Pyruvate + 2-Oxobutanoate <=> (S)-2-Aceto-2-hydroxybutanoate + CO2 (R08648, EC 2.2.1.6). Catalysed by acetolactate synthase I/II/III large subunit: VF_0185, ilvI, ilvB; acetolactate synthase I/III small subunit: ilvH; acetolactate synthase II small subunit: ilvM.
(7) (S)-2-Aceto-2-hydroxybutanoate <=> (R)-3-Hydroxy-3-methyl-2-oxopentanoate (R05069, EC 1.1.1.86). Catalysed by ketol-acid reductoisomerase: ilvC.
(8) (R)-3-Hydroxy-3-methyl-2-oxopentanoate <=> (R)-2,3-Dihydroxy-3-methylpentanoate. (R)-2,3-Dihydroxy-3-methylpentanoate + NADP+ <=> (R)-3-Hydroxy-3-methyl-2-oxopentanoate + NADPH + H+ (R05068, EC 1.1.1.86). Catalysed by ketol-acid reductoisomerase: ilvC.
(9) (R)-2,3-Dihydroxy-3-methylpentanoate <=> (S)-3-Methyl-2-oxopentanoic acid. (R)-2,3-Dihydroxy-3-methylpentanoate <=> (S)-3-Methyl-2-oxopentanoic acid + H2O (R05070, EC 4.2.1.9). Catalysed by dihydroxy-acid dehydratase: ilvD.
(10) (S)-3-Methyl-2-oxopentanoic acid <=> L-Isoleucine. L-Isoleucine + 2-Oxoglutarate <=> (S)-3-Methyl-2-oxopentanoic acid + L-Glutamate (R02199, EC 2.6.1.42). Catalysed by branched-chain amino acid aminotransferase: ilvE.

[Histidine biosynthesis, PRPP => histidine (module M00026, complete in this genome)]
(1) 5-Phospho-alpha-D-ribose 1-diphosphate <=> 1-(5-Phospho-D-ribosyl)-ATP. 1-(5-Phospho-D-ribosyl)-ATP + Diphosphate <=> ATP + 5-Phospho-alpha-D-ribose 1-diphosphate (R01071, EC 2.4.2.17). Catalysed by ATP phosphoribosyltransferase: hisG (VF_1012).
(2) 1-(5-Phospho-D-ribosyl)-ATP <=> Phosphoribosyl-AMP. 1-(5-Phospho-D-ribosyl)-ATP + H2O <=> Phosphoribosyl-AMP + Diphosphate (R04035, EC 3.6.1.31). Catalysed by phosphoribosyl-AMP cyclohydrolase / phosphoribosyl-ATP pyrophosphohydrolase: hisI (VF_1019).
(3) Phosphoribosyl-AMP <=> 5-(5-Phospho-D-ribosylaminoformimino)-1-(5-phosphoribosyl)-imidazole-4-carboxamide. Phosphoribosyl-AMP + H2O <=> 5-(5-Phospho-D-ribosylaminoformimino)-1-(5-phosphoribosyl)-imidazole-4-carboxamide (R04037, EC 3.5.4.19). Catalysed by phosphoribosyl-AMP cyclohydrolase / phosphoribosyl-ATP pyrophosphohydrolase: hisI.
(4) 5-(5-Phospho-D-ribosylaminoformimino)-1-(5-phosphoribosyl)-imidazole-4-carboxamide <=> N-(5'-Phospho-D-1'-ribulosylformimino)-5-amino-1-(5''-phospho-D-ribosyl)-4-imidazolecarboxamide (R04640, EC 5.3.1.16). Catalysed by phosphoribosylformimino-5-aminoimidazole carboxamide ribotide isomerase: hisA (VF_1017).
(5) N-(5'-Phospho-D-1'-ribulosylformimino)-5-amino-1-(5''-phospho-D-ribosyl)-4-imidazolecarboxamide <=> D-erythro-1-(Imidazol-4-yl)glycerol 3-phosphate. N-(5'-Phospho-D-1'-ribulosylformimino)-5-amino-1-(5''-phospho-D-ribosyl)-4-imidazolecarboxamide + L-Glutamine <=> D-erythro-1-(Imidazol-4-yl)glycerol 3-phosphate + 1-(5'-Phosphoribosyl)-5-amino-4-imidazolecarboxamide + L-Glutamate (R04558, EC 4.3.2.10). Catalysed by imidazole glycerol-phosphate synthase subunit HisF: hisF (VF_1018); imidazole glycerol-phosphate synthase subunit HisH: hisH (VF_1016).
(6) D-erythro-1-(Imidazol-4-yl)glycerol 3-phosphate <=> 3-(Imidazol-4-yl)-2-oxopropyl phosphate. D-erythro-1-(Imidazol-4-yl)glycerol 3-phosphate <=> 3-(Imidazol-4-yl)-2-oxopropyl phosphate + H2O (R03457, EC 4.2.1.19). Catalysed by imidazoleglycerol-phosphate dehydratase / histidinol-phosphatase: hisB (VF_1015).
(7) 3-(Imidazol-4-yl)-2-oxopropyl phosphate <=> L-Histidinol phosphate. L-Histidinol phosphate + 2-Oxoglutarate <=> 3-(Imidazol-4-yl)-2-oxopropyl phosphate + L-Glutamate (R03243, EC 2.6.1.9). Catalysed by histidinol-phosphate aminotransferase: hisC (VF_1014).
(8) L-Histidinol phosphate <=> L-Histidinol. L-Histidinol phosphate + H2O <=> L-Histidinol + Orthophosphate (R03013, EC 3.1.3.15). Catalysed by imidazoleglycerol-phosphate dehydratase / histidinol-phosphatase: hisB.
(9) L-Histidinol <=> L-Histidinal. L-Histidinol + NAD+ <=> L-Histidinal + NADH + H+ (R03012, EC 1.1.1.23). Catalysed by histidinol dehydrogenase: hisD (VF_1013).
(10) L-Histidinal <=> L-Histidine. L-Histidinal + H2O + NAD+ <=> L-Histidine + NADH + H+ (R01163, EC 1.1.1.23). Catalysed by histidinol dehydrogenase: hisD.

[Menaquinone biosynthesis, chorismate (+ polyprenyl-PP) => menaquinol (module M00116, complete in this genome)]
(1) Chorismate <=> Isochorismate (R01717, EC 5.4.4.2). Catalysed by menaquinone-specific isochorismate synthase: menF (VF_1672).
(2) Isochorismate <=> 2-Succinyl-5-enolpyruvyl-6-hydroxy-3-cyclohexene-1-carboxylate. Isochorismate + 2-Oxoglutarate <=> 2-Succinyl-5-enolpyruvyl-6-hydroxy-3-cyclohexene-1-carboxylate + CO2 (R08165, EC 2.2.1.9). Catalysed by 2-succinyl-5-enolpyruvyl-6-hydroxy-3-cyclohexene-1-carboxylate synthase: menD (VF_1671).
(3) 2-Succinyl-5-enolpyruvyl-6-hydroxy-3-cyclohexene-1-carboxylate <=> (1R,6R)-6-Hydroxy-2-succinylcyclohexa-2,4-diene-1-carboxylate. 2-Succinyl-5-enolpyruvyl-6-hydroxy-3-cyclohexene-1-carboxylate <=> (1R,6R)-6-Hydroxy-2-succinylcyclohexa-2,4-diene-1-carboxylate + Pyruvate (R08166, EC 4.2.99.20). Catalysed by 2-succinyl-6-hydroxy-2,4-cyclohexadiene-1-carboxylate synthase: yfbB (VF_1670).
(4) (1R,6R)-6-Hydroxy-2-succinylcyclohexa-2,4-diene-1-carboxylate <=> 2-Succinylbenzoate. 2-Succinylbenzoate + H2O <=> (1R,6R)-6-Hydroxy-2-succinylcyclohexa-2,4-diene-1-carboxylate (R04031, EC 4.2.1.113). Catalysed by o-succinylbenzoate synthase: menC (VF_1667).
(5) 2-Succinylbenzoate <=> 2-Succinylbenzoyl-CoA. ATP + 2-Succinylbenzoate + CoA <=> AMP + Diphosphate + 2-Succinylbenzoyl-CoA (R04030, EC 6.2.1.26). Catalysed by o-succinylbenzoate---CoA ligase: menE (VF_1666).
(6) 2-Succinylbenzoyl-CoA <=> 1,4-Dihydroxy-2-naphthoyl-CoA. 2-Succinylbenzoyl-CoA <=> 1,4-Dihydroxy-2-naphthoyl-CoA + H2O (R07263, EC 4.1.3.36). Catalysed by naphthoate synthase: menB (VF_1669).
(7) 1,4-Dihydroxy-2-naphthoyl-CoA <=> 1,4-Dihydroxy-2-naphthoate. 1,4-Dihydroxy-2-naphthoyl-CoA + H2O <=> 1,4-Dihydroxy-2-naphthoate + CoA (R07262, EC 3.1.2.28). Catalysed by 1,4-dihydroxy-2-naphthoyl-CoA hydrolase: ydiI (VF_A0666).
(8) 1,4-Dihydroxy-2-naphthoate + all-trans-Polyprenyl diphosphate <=> Demethylmenaquinol. all-trans-Polyprenyl diphosphate + 1,4-Dihydroxy-2-naphthoate <=> Demethylmenaquinol + Diphosphate + CO2 (R10757, EC 2.5.1.74). Catalysed by 1,4-dihydroxy-2-naphthoate polyprenyltransferase: menA (VF_0212).
(9) Demethylmenaquinol <=> Menaquinol. Demethylmenaquinol + S-Adenosyl-L-methionine <=> Menaquinol + S-Adenosyl-L-homocysteine (R09736, EC 2.1.1.163). Catalysed by demethylmenaquinone methyltransferase / 2-methoxy-6-polyprenyl-1,4-benzoquinol methylase: ubiE (VF_0046).

[Ubiquinone biosynthesis, prokaryotes, chorismate (+ polyprenyl-PP) => ubiquinol (module M00117, complete in this genome)]
(1) Chorismate <=> 4-Hydroxybenzoate. 4-Hydroxybenzoate + Pyruvate <=> Chorismate (R01302, EC 4.1.3.40). Catalysed by chorismate lyase: ubiC (VF_2445).
(2) 4-Hydroxybenzoate + all-trans-Polyprenyl diphosphate <=> 4-Hydroxy-3-polyprenylbenzoate. all-trans-Polyprenyl diphosphate + 4-Hydroxybenzoate <=> 4-Hydroxy-3-polyprenylbenzoate + Diphosphate (R05000, EC 2.5.1.39). Catalysed by 4-hydroxybenzoate polyprenyltransferase: ubiA (VF_2444).
(3) 4-Hydroxy-3-polyprenylbenzoate <=> 2-Polyprenylphenol. 2-Polyprenylphenol + CO2 <=> 4-Hydroxy-3-polyprenylbenzoate (R04985, EC 4.1.1.98). Catalysed by 4-hydroxy-3-polyprenylbenzoate decarboxylase: ubiD (VF_0060); flavin prenyltransferase: ubiX (VF_0266).
(4) 2-Polyprenylphenol <=> 2-Polyprenyl-6-hydroxyphenol. 2-Polyprenylphenol + NADPH + H+ + Oxygen <=> 2-Polyprenyl-6-hydroxyphenol + NADP+ + H2O (R08768, EC 1.14.13.240). Catalysed by 2-polyprenylphenol 6-hydroxylase: visC (VF_2100).
(5) 2-Polyprenyl-6-hydroxyphenol <=> 2-Polyprenyl-6-methoxyphenol. 2-Polyprenyl-6-hydroxyphenol + S-Adenosyl-L-methionine <=> 2-Polyprenyl-6-methoxyphenol + S-Adenosyl-L-homocysteine (R08769, EC 2.1.1.222). Catalysed by 2-polyprenyl-6-hydroxyphenyl methylase / 3-demethylubiquinone-9 3-methyltransferase: ubiG (VF_1203).
(6) 2-Polyprenyl-6-methoxyphenol <=> 2-Methoxy-6-all-trans-polyprenyl-1,4-benzoquinol. 2-Polyprenyl-6-methoxyphenol + Oxygen <=> 2-Methoxy-6-all-trans-polyprenyl-1,4-benzoquinol + H2O (R12658, EC 1.14.13.-). Catalysed by 2-octaprenyl-6-methoxyphenol hydroxylase: ubiH (VF_2101).
(7) 2-Methoxy-6-all-trans-polyprenyl-1,4-benzoquinol <=> 5-Methoxy-2-methyl-3-(all-trans-polyprenyl)benzene-1,4-diol. S-Adenosyl-L-methionine + 2-Methoxy-6-all-trans-polyprenyl-1,4-benzoquinol <=> S-Adenosyl-L-homocysteine + 5-Methoxy-2-methyl-3-(all-trans-polyprenyl)benzene-1,4-diol (R09737, EC 2.1.1.201). Catalysed by demethylmenaquinone methyltransferase / 2-methoxy-6-polyprenyl-1,4-benzoquinol methylase: ubiE.
(8) 5-Methoxy-2-methyl-3-(all-trans-polyprenyl)benzene-1,4-diol <=> 3-Demethylubiquinol. 5-Methoxy-2-methyl-3-(all-trans-polyprenyl)benzene-1,4-diol + Reduced acceptor + Oxygen <=> 3-Demethylubiquinol + Acceptor + H2O (R12067, EC 1.14.99.60). Catalysed by 3-demethoxyubiquinol 3-hydroxylase: ubiF (VF_0760).
(9) 3-Demethylubiquinol <=> Ubiquinol. S-Adenosyl-L-methionine + 3-Demethylubiquinol <=> S-Adenosyl-L-homocysteine + Ubiquinol (R12657, EC 2.1.1.64). Catalysed by 2-polyprenyl-6-hydroxyphenyl methylase / 3-demethylubiquinone-9 3-methyltransferase: ubiG.

[C5 isoprenoid biosynthesis, non-mevalonate pathway (module M00096, complete in this genome)]
(1) D-Glyceraldehyde 3-phosphate + Pyruvate <=> 1-Deoxy-D-xylulose 5-phosphate. Pyruvate + D-Glyceraldehyde 3-phosphate <=> 1-Deoxy-D-xylulose 5-phosphate + CO2 (R05636, EC 2.2.1.7). Catalysed by 1-deoxy-D-xylulose-5-phosphate synthase: dxs (VF_0711).
(2) 1-Deoxy-D-xylulose 5-phosphate <=> 2-C-Methyl-D-erythritol 4-phosphate. 2-C-Methyl-D-erythritol 4-phosphate + NADP+ <=> 1-Deoxy-D-xylulose 5-phosphate + NADPH + H+ (R05688, EC 1.1.1.267). Catalysed by 1-deoxy-D-xylulose-5-phosphate reductoisomerase: dxr (VF_1956).
(3) 2-C-Methyl-D-erythritol 4-phosphate <=> 4-(Cytidine 5'-diphospho)-2-C-methyl-D-erythritol. 2-C-Methyl-D-erythritol 4-phosphate + CTP <=> 4-(Cytidine 5'-diphospho)-2-C-methyl-D-erythritol + Diphosphate (R05633, EC 2.7.7.60). Catalysed by 2-C-methyl-D-erythritol 4-phosphate cytidylyltransferase: ispD (VF_2073).
(4) 4-(Cytidine 5'-diphospho)-2-C-methyl-D-erythritol <=> 2-Phospho-4-(cytidine 5'-diphospho)-2-C-methyl-D-erythritol. 4-(Cytidine 5'-diphospho)-2-C-methyl-D-erythritol + ATP <=> 2-Phospho-4-(cytidine 5'-diphospho)-2-C-methyl-D-erythritol + ADP (R05634, EC 2.7.1.148). Catalysed by 4-diphosphocytidyl-2-C-methyl-D-erythritol kinase: ispE (VF_0765).
(5) 2-Phospho-4-(cytidine 5'-diphospho)-2-C-methyl-D-erythritol <=> 2-C-Methyl-D-erythritol 2,4-cyclodiphosphate. 2-Phospho-4-(cytidine 5'-diphospho)-2-C-methyl-D-erythritol <=> 2-C-Methyl-D-erythritol 2,4-cyclodiphosphate + CMP (R05637, EC 4.6.1.12). Catalysed by 2-C-methyl-D-erythritol 2,4-cyclodiphosphate synthase: ispF (VF_2072).
(6) 2-C-Methyl-D-erythritol 2,4-cyclodiphosphate <=> 1-Hydroxy-2-methyl-2-butenyl 4-diphosphate. 2-C-Methyl-D-erythritol 2,4-cyclodiphosphate + 2 Reduced ferredoxin <=> 1-Hydroxy-2-methyl-2-butenyl 4-diphosphate + H2O + 2 Oxidized ferredoxin (R08689, EC 1.17.7.1). Catalysed by (E)-4-hydroxy-3-methylbut-2-enyl-diphosphate synthase: ispG (VF_0629). Alternatively: 1-Hydroxy-2-methyl-2-butenyl 4-diphosphate + H2O + Oxidized flavodoxin <=> 2-C-Methyl-D-erythritol 2,4-cyclodiphosphate + Reduced flavodoxin (R10859, EC 1.17.7.3). Catalysed by (E)-4-hydroxy-3-methylbut-2-enyl-diphosphate synthase: ispG.
(7) 1-Hydroxy-2-methyl-2-butenyl 4-diphosphate <=> Isopentenyl diphosphate. 1-Hydroxy-2-methyl-2-butenyl 4-diphosphate + 2 Reduced ferredoxin + 2 H+ <=> Isopentenyl diphosphate + 2 Oxidized ferredoxin + H2O (R05884, EC 1.17.7.4). Catalysed by 4-hydroxy-3-methylbut-2-en-1-yl diphosphate reductase: ispH (VF_0470).
(8) Isopentenyl diphosphate <=> Dimethylallyl diphosphate (R01123, EC 5.3.3.2). Catalysed by isopentenyl-diphosphate Delta-isomerase: idi (VF_0403).

[Ubiquinone biosynthesis, O2-independent, prokaryotes, chorismate (+ polyprenyl-PP) => ubiquinol (module M00989, complete in this genome)]
(1) Chorismate <=> 4-Hydroxybenzoate. Reaction R01302 (ubiC), as in step 1 of module M00117.
(2) 4-Hydroxybenzoate + all-trans-Polyprenyl diphosphate <=> 4-Hydroxy-3-polyprenylbenzoate. Reaction R05000 (ubiA), as in step 2 of module M00117.
(3) 4-Hydroxy-3-polyprenylbenzoate <=> 2-Polyprenylphenol. Reaction R04985 (ubiD, ubiX), as in step 3 of module M00117.
(4) 2-Polyprenylphenol <=> 2-Polyprenyl-6-hydroxyphenol. 2-Polyprenylphenol + Prephenate + Acceptor <=> 2-Polyprenyl-6-hydroxyphenol + Phenylpyruvate + CO2 + Reduced acceptor (R13439, EC 1.97.1.15). Catalysed by 2-(all-trans-polyprenyl)phenol 6-hydroxylase (prephenate) UbiU: yhbU (VF_0493); 2-(all-trans-polyprenyl)phenol 6-hydroxylase (prephenate) UbiV: yhbV (VF_0492).
(5) 2-Polyprenyl-6-hydroxyphenol <=> 2-Polyprenyl-6-methoxyphenol. Reaction R08769 (ubiG), as in step 5 of module M00117.
(6) 2-Polyprenyl-6-methoxyphenol <=> 2-Methoxy-6-all-trans-polyprenyl-1,4-benzoquinol. 2-Polyprenyl-6-methoxyphenol + Prephenate + Acceptor <=> 2-Methoxy-6-all-trans-polyprenyl-1,4-benzoquinol + Phenylpyruvate + CO2 + Reduced acceptor (R13440, EC 1.97.1.15). Catalysed by 2-(all-trans-polyprenyl)phenol 6-hydroxylase (prephenate) UbiU: yhbU; 2-(all-trans-polyprenyl)phenol 6-hydroxylase (prephenate) UbiV: yhbV.
(7) 2-Methoxy-6-all-trans-polyprenyl-1,4-benzoquinol <=> 5-Methoxy-2-methyl-3-(all-trans-polyprenyl)benzene-1,4-diol. Reaction R09737 (ubiE), as in step 7 of module M00117.
(8) 5-Methoxy-2-methyl-3-(all-trans-polyprenyl)benzene-1,4-diol <=> 3-Demethylubiquinol. 5-Methoxy-2-methyl-3-(all-trans-polyprenyl)benzene-1,4-diol + Prephenate + Acceptor <=> 3-Demethylubiquinol + Phenylpyruvate + CO2 + Reduced acceptor (R13441, EC 1.97.1.15). Catalysed by 2-(all-trans-polyprenyl)phenol 6-hydroxylase (prephenate) UbiU: yhbU; 2-(all-trans-polyprenyl)phenol 6-hydroxylase (prephenate) UbiV: yhbV.
(9) 3-Demethylubiquinol <=> Ubiquinol. Reaction R12657 (ubiG), as in step 9 of module M00117.

[Shikimate pathway, phosphoenolpyruvate + erythrose-4P => chorismate (module M00022, complete in this genome)]
(1) Phosphoenolpyruvate + D-Erythrose 4-phosphate <=> 2-Dehydro-3-deoxy-D-arabino-heptonate 7-phosphate. Phosphoenolpyruvate + D-Erythrose 4-phosphate + H2O <=> 2-Dehydro-3-deoxy-D-arabino-heptonate 7-phosphate + Orthophosphate (R01826, EC 2.5.1.54). Catalysed by 3-deoxy-7-phosphoheptulonate synthase: aroF (VF_0553), aroH (VF_1241), aroG (VF_A0394).
(2) 2-Dehydro-3-deoxy-D-arabino-heptonate 7-phosphate <=> 3-Dehydroquinate. 2-Dehydro-3-deoxy-D-arabino-heptonate 7-phosphate <=> 3-Dehydroquinate + Orthophosphate (R03083, EC 4.2.3.4). Catalysed by 3-dehydroquinate synthase: aroB (VF_2291).
(3) 3-Dehydroquinate <=> 3-Dehydroshikimate. 3-Dehydroquinate <=> 3-Dehydroshikimate + H2O (R03084, EC 4.2.1.10). Catalysed by 3-dehydroquinate dehydratase II: VF_2385.
(4) 3-Dehydroshikimate <=> Shikimate. Shikimate + NADP+ <=> 3-Dehydroshikimate + NADPH + H+ (R02413, EC 1.1.1.25). Catalysed by shikimate dehydrogenase: aroE (VF_2535).
(5) Shikimate <=> Shikimate 3-phosphate. ATP + Shikimate <=> ADP + Shikimate 3-phosphate (R02412, EC 2.7.1.71). Catalysed by shikimate kinase: aroK (VF_2292).
(6) Shikimate 3-phosphate <=> 5-O-(1-Carboxyvinyl)-3-phosphoshikimate. Phosphoenolpyruvate + Shikimate 3-phosphate <=> Orthophosphate + 5-O-(1-Carboxyvinyl)-3-phosphoshikimate (R03460, EC 2.5.1.19). Catalysed by 3-phosphoshikimate 1-carboxyvinyltransferase: aroA (VF_1761).
(7) 5-O-(1-Carboxyvinyl)-3-phosphoshikimate <=> Chorismate. 5-O-(1-Carboxyvinyl)-3-phosphoshikimate <=> Chorismate + Orthophosphate (R01714, EC 4.2.3.5). Catalysed by chorismate synthase: aroC (VF_1805).

[Tryptophan biosynthesis, chorismate => tryptophan (module M00023, complete in this genome)]
(1) Chorismate <=> Anthranilate. Chorismate + Ammonia <=> Anthranilate + Pyruvate + H2O (R00985, EC 4.1.3.27). Catalysed by anthranilate synthase component I: trpE (VF_1033), trpE2 (VF_2602); anthranilate synthase component II: trpD (VF_1032). Alternatively: Chorismate + L-Glutamine <=> Anthranilate + Pyruvate + L-Glutamate (R00986, EC 4.1.3.27). Catalysed by anthranilate synthase component I: trpE, trpE2; anthranilate synthase component II: trpD.
(2) Anthranilate <=> N-(5-Phospho-D-ribosyl)anthranilate. N-(5-Phospho-D-ribosyl)anthranilate + Diphosphate <=> Anthranilate + 5-Phospho-alpha-D-ribose 1-diphosphate (R01073, EC 2.4.2.18). Catalysed by anthranilate phosphoribosyltransferase: trpG (VF_1031).
(3) N-(5-Phospho-D-ribosyl)anthranilate <=> 1-(2-Carboxyphenylamino)-1-deoxy-D-ribulose 5-phosphate (R03509, EC 5.3.1.24). Catalysed by indole-3-glycerol phosphate synthase / phosphoribosylanthranilate isomerase: trpC (VF_1029).
(4) 1-(2-Carboxyphenylamino)-1-deoxy-D-ribulose 5-phosphate <=> Indoleglycerol phosphate. 1-(2-Carboxyphenylamino)-1-deoxy-D-ribulose 5-phosphate <=> Indoleglycerol phosphate + CO2 + H2O (R03508, EC 4.1.1.48). Catalysed by indole-3-glycerol phosphate synthase / phosphoribosylanthranilate isomerase: trpC.
(5) Indoleglycerol phosphate <=> L-Tryptophan. L-Serine + Indoleglycerol phosphate <=> L-Tryptophan + D-Glyceraldehyde 3-phosphate + H2O (R02722, EC 4.2.1.20). Catalysed by tryptophan synthase alpha chain: trpA (VF_1027); tryptophan synthase beta chain: trpB (VF_1028).

[Glyoxylate cycle (module M00012, complete in this genome)]
(1) Acetyl-CoA + Oxaloacetate <=> Citrate. Citrate + CoA <=> Acetyl-CoA + H2O + Oxaloacetate (R00351, EC 2.3.3.1). Catalysed by citrate synthase: gltA (VF_0818).
(2) Citrate <=> cis-Aconitate. Citrate <=> cis-Aconitate + H2O (R01325, EC 4.2.1.3). Catalysed by aconitate hydratase 2 / 2-methylisocitrate dehydratase: acnB (VF_2158).
(3) cis-Aconitate <=> Isocitrate. Isocitrate <=> cis-Aconitate + H2O (R01900, EC 4.2.1.3). Catalysed by aconitate hydratase 2 / 2-methylisocitrate dehydratase: acnB.
(4) Isocitrate <=> Glyoxylate. Isocitrate <=> Succinate + Glyoxylate (R00479, EC 4.1.3.1). Catalysed by isocitrate/methylisocitrate lyase: aceA (VF_1972).
(5) Acetyl-CoA + Glyoxylate <=> (S)-Malate. (S)-Malate + CoA <=> Acetyl-CoA + H2O + Glyoxylate (R00472, EC 2.3.3.9). Catalysed by malate synthase: aceB (VF_1973).
(6) (S)-Malate <=> Oxaloacetate. (S)-Malate + NAD+ <=> Oxaloacetate + NADH + H+ (R00342, EC 1.1.1.37). Catalysed by malate dehydrogenase: mdh (VF_0276).

[Threonine biosynthesis, aspartate => homoserine => threonine (module M00018, complete in this genome)]
(1) L-Aspartate <=> 4-Phospho-L-aspartate. ATP + L-Aspartate <=> ADP + 4-Phospho-L-aspartate (R00480, EC 2.7.2.4). Catalysed by aspartate kinase: lysC (VF_0338), VF_0537, VF_A1125; bifunctional aspartokinase / homoserine dehydrogenase 1: thrA (VF_2118); bifunctional aspartokinase / homoserine dehydrogenase 2: metL (VF_2266).
(2) 4-Phospho-L-aspartate <=> L-Aspartate 4-semialdehyde. L-Aspartate 4-semialdehyde + Orthophosphate + NADP+ <=> 4-Phospho-L-aspartate + NADPH + H+ (R02291, EC 1.2.1.11). Catalysed by aspartate-semialdehyde dehydrogenase: asd (VF_1645), usg (VF_1698).
(3) L-Aspartate 4-semialdehyde <=> L-Homoserine. L-Homoserine + NAD+ <=> L-Aspartate 4-semialdehyde + NADH + H+ (R01773, EC 1.1.1.3). Catalysed by bifunctional aspartokinase / homoserine dehydrogenase 1: thrA; bifunctional aspartokinase / homoserine dehydrogenase 2: metL. Alternatively: L-Homoserine + NADP+ <=> L-Aspartate 4-semialdehyde + NADPH + H+ (R01775, EC 1.1.1.3). Catalysed by bifunctional aspartokinase / homoserine dehydrogenase 1: thrA; bifunctional aspartokinase / homoserine dehydrogenase 2: metL.
(4) L-Homoserine <=> O-Phospho-L-homoserine. ATP + L-Homoserine <=> ADP + O-Phospho-L-homoserine (R01771, EC 2.7.1.39). Catalysed by homoserine kinase: thrB (VF_2117).
(5) O-Phospho-L-homoserine <=> L-Threonine. O-Phospho-L-homoserine + H2O <=> L-Threonine + Orthophosphate (R01466, EC 4.2.3.1). Catalysed by threonine synthase: VF_1458, thrC (VF_2116).

[Leucine biosynthesis, 2-oxoisovalerate => 2-oxoisocaproate (module M00432, complete in this genome)]
(1) 3-Methyl-2-oxobutanoic acid + Acetyl-CoA <=> alpha-Isopropylmalate. alpha-Isopropylmalate + CoA <=> Acetyl-CoA + 3-Methyl-2-oxobutanoic acid + H2O (R01213, EC 2.3.3.13). Catalysed by 2-isopropylmalate synthase: leuA (VF_0295).
(2) alpha-Isopropylmalate <=> (2R,3S)-3-Isopropylmalate. alpha-Isopropylmalate <=> 2-Isopropylmaleate + H2O (R03968, EC 4.2.1.33). Catalysed by 3-isopropylmalate/(R)-2-methylmalate dehydratase large subunit: leuC (VF_0293); 3-isopropylmalate/(R)-2-methylmalate dehydratase small subunit: leuD (VF_0292). Then: (2R,3S)-3-Isopropylmalate <=> 2-Isopropylmaleate + H2O (R04001, EC 4.2.1.33). Catalysed by 3-isopropylmalate/(R)-2-methylmalate dehydratase large subunit: leuC; 3-isopropylmalate/(R)-2-methylmalate dehydratase small subunit: leuD.
(3) (2R,3S)-3-Isopropylmalate => 4-Methyl-2-oxopentanoate. (2R,3S)-3-Isopropylmalate + NAD+ <=> (2S)-2-Isopropyl-3-oxosuccinate + NADH + H+ (R04426, EC 1.1.1.85). Catalysed by 3-isopropylmalate dehydrogenase: leuB (VF_0294). Then: 4-Methyl-2-oxopentanoate + CO2 <=> (2S)-2-Isopropyl-3-oxosuccinate (R01652). Non-enzymatic.

[Aerobactin biosynthesis, lysine => aerobactin (module M00918, complete in this genome)]
(1) L-Lysine <=> N6-Hydroxy-L-lysine. L-Lysine + Oxygen + NADPH + H+ <=> N6-Hydroxy-L-lysine + NADP+ + H2O (R00448, EC 1.14.13.59). Catalysed by lysine N6-hydroxylase: iucD (VF_A0164).
(2) N6-Hydroxy-L-lysine <=> N6-Acetyl-N6-hydroxy-L-lysine. Acetyl-CoA + N6-Hydroxy-L-lysine <=> CoA + N6-Acetyl-N6-hydroxy-L-lysine (R03168, EC 2.3.1.102). Catalysed by acetyl CoA:N6-hydroxylysine acetyl transferase: iucB (VF_A0162).
(3) N6-Acetyl-N6-hydroxy-L-lysine + Citrate <=> N2-Citryl-N6-acetyl-N6-hydroxy-L-lysine. Citrate + N6-Acetyl-N6-hydroxy-L-lysine + ATP <=> N2-Citryl-N6-acetyl-N6-hydroxy-L-lysine + AMP + Diphosphate (R10090, EC 6.3.2.38). Catalysed by N2-citryl-N6-acetyl-N6-hydroxylysine synthase: iucA (VF_A0161).
(4) N2-Citryl-N6-acetyl-N6-hydroxy-L-lysine <=> Aerobactin. N2-Citryl-N6-acetyl-N6-hydroxy-L-lysine + N6-Acetyl-N6-hydroxy-L-lysine + ATP <=> Aerobactin + AMP + Diphosphate (R10091, EC 6.3.2.39). Catalysed by aerobactin synthase: iucC (VF_A0163).

[Phenylalanine biosynthesis, chorismate => phenylpyruvate => phenylalanine (module M00024, complete in this genome)]
(1) Chorismate <=> Prephenate (R01715, EC 5.4.99.5). Catalysed by chorismate mutase / prephenate dehydratase: pheA (VF_0561); chorismate mutase / prephenate dehydrogenase: tyrA (VF_0554).
